Fructose and mannose metabolism in Prevotella amnii CRIS 21A-A
Subsystem of 679191.3 (emmamglass/ProbioticsAndWomensHealth), a genome-scale metabolic model of Prevotella amnii CRIS 21A-A. It holds 9 reactions and 13 genes.
The model file names no subsystems; reactions are grouped by the subsystem or pathway that their identifiers have in BiGG, VMH, KEGG or MetaCyc, so a group may be only a fragment of its pathway.
Gene identifiers with a prefix, such as pje:CRM71_02050, appear to be sequence matches in KEGG and can belong to other species.

- D-fructose-1-phosphate <=> D-Glyceraldehyde + Glycerone-phosphate in the cytosol. D-Fructose 1-phosphate D-glyceraldehyde-3-phosphate-lyase (EC 4.1.2.13), encoded by pje:CRM71_02050.
- D-Mannose1-phosphate <=> D-mannose-6-phosphate in the cytosol. D-Mannose 6-phosphate 1,6-phosphomutase (EC 5.4.2.8), encoded by pmz:HMPREF0659_A5955.
- D-mannose-6-phosphate <=> 6-O-phosphonato-beta-D-fructofuranose in the cytosol. D-mannose-6-phosphate aldose-ketose-isomerase (EC 5.3.1.8), encoded by pfus:ADJ77_04200.
- PPi + 6-O-phosphonato-beta-D-fructofuranose <=> Phosphate + H+ + 1,6-di-O-phosphonato-beta-D-fructofuranose in the cytosol. Diphosphate:Beta-D-Fructose-6-Phosphate 1-Phosphotransferase (EC 2.7.1.90), encoded by pmz:HMPREF0659_A6875.
- D-Fructose + ATP <=> ADP + H+ + 6-O-phosphonato-beta-D-fructofuranose in the cytosol. ATP:D-fructose 6-phosphotransferase (EC 2.7.1.1, 2.7.1.4), encoded by pfus:ADJ77_05985.
- GTP + D-Mannose1-phosphate => PPi + GDP-mannose in the cytosol. Mannose-1-Phosphate Guanylyltransferase (EC 2.7.7.13), encoded by ful:C4N20_04100 or pet:PEIBARAKI_6548 or pdn:HMPREF9137_2196.
- GDP-mannose => GDP-4-dehydro-D-rhamnose + H2O in the cytosol. GDP-D-mannose 4,6-dehydratase (EC 4.2.1.47), encoded by hty:BN2458_PEG0800 or pje:CRM71_10140.
- NADPH + H+ + GDP-4-dehydro-D-rhamnose <=> GDP-L-fucose + NADP in the cytosol. GDP-L-fucose synthase (EC 1.1.1.271), encoded by pmz:HMPREF0659_A6868.
- D-Allose 6-phosphate <=> Allulose 6-phosphate in the cytosol. D-Allose-6-Phosphate Aldose-Ketose-Isomerase (EC 5.3.1.-), encoded by pje:CRM71_12825 or pcay:FRD00_24375.

Genes: pje:CRM71_02050, pmz:HMPREF0659_A5955, ful:C4N20_04100, pet:PEIBARAKI_6548, pdn:HMPREF9137_2196, pje:CRM71_12825, pcay:FRD00_24375, hty:BN2458_PEG0800, pje:CRM71_10140, pmz:HMPREF0659_A6868, pfus:ADJ77_04200, pmz:HMPREF0659_A6875, pfus:ADJ77_05985